model_modified (SysBioChalmers/EnzymeConstrained_humanModels): Fatty acid oxidation (part 2 of 3)
Organism: Homo sapiens
447 reactions and 69 genes.

reaction | equation | compartment | EC | gene rule | PMID
FAOXC183806m: Beta Oxidation of Fatty Acid | 5 CoA + gamma-linolenoyl-CoA + 5 H2O + 5 NAD+ + 2 O2 => 5 acetyl-CoA + 5 H+ + 2 H2O2 + 5 NADH + octanoyl-CoA | mitochondria | 4.2.1.74 | ACADM or ACADS | -
FAOXC183C163Gm: Fatty Acid Beta Oxidation (C18:3->C16:3), Mitochondrial | CoA + FAD + gamma-linolenoyl-CoA + H2O + NAD+ => acetyl-CoA + FADH2 + H+ + NADH + 4,7,10-Hexadecatrienoyl Coenzyme A | mitochondria | - | ACADVL or HADHA or HADHB | 20195903, 20490924
FAOXC163C164Gm: Fatty Acid Beta Oxidation (C16:3->C16:4), Mitochondrial | FAD + 4,7,10-Hexadecatrienoyl Coenzyme A => FADH2 + 2,4,7,10-Hexadecatetraenoyl Coenzyme A | mitochondria | - | ACADVL | -
FAOXC164GC163m: Fatty Acid Beta Oxidation (C16:4->C16:3), Mitochondrial | H+ + NADPH + 2,4,7,10-Hexadecatetraenoyl Coenzyme A => NADP+ + 3,7,10-Hexadecatrienoyl Coenzyme A | mitochondria | - | DECR1 | 7818482
FAOXC163Gm: Isomerization (C16:3), Mitochondrial | 3,7,10-Hexadecatrienoyl Coenzyme A => 2,7,10-Hexadecatrienoyl Coenzyme A | mitochondria | - | ECI1 | -
FAOXC163GC142m: Fatty Acid Beta Oxidation (C16:3->C14:2), Mitochondrial | CoA + H2O + NAD+ + 2,7,10-Hexadecatrienoyl Coenzyme A => acetyl-CoA + H+ + NADH + 5,8-Tetradecadienoyl Coenzyme A | mitochondria | - | HADHA or HADHB | 20195903, 20490924
FAOXC142C122m: Fatty Acid Beta Oxidation (C14:2->C12:2), Mitochondrial | CoA + FAD + H2O + NAD+ + 5,8-Tetradecadienoyl Coenzyme A => acetyl-CoA + FADH2 + H+ + NADH + 3,6-Dodecadienoyl Coenzyme A | mitochondria | - | ACADVL or HADHA or HADHB | 20195903, 20490924
FAOXC122m: Isomerization (C12:2), Mitochondrial | 3,6-Dodecadienoyl Coenzyme A => 2,6-Dodecadienoyl Coenzyme A | mitochondria | - | ECI1 | -
FAOXC122C101m: Fatty Acid Beta Oxidation (C12:2->C10:1), Mitochondrial | CoA + H2O + NAD+ + 2,6-Dodecadienoyl Coenzyme A => 4-cis-decenoyl-CoA + acetyl-CoA + H+ + NADH | mitochondria | - | ECHS1 or HADH or ACAA2 | 20195903, 20490924
RE3626M: Acyl Coenzyme A Oxidase | 4-cis-decenoyl-CoA + O2 => 2-trans-4-cis-decadienoyl-CoA + H2O2 | mitochondria | 1.3.3.6 | ACOX1 | 11356164, 7775433
FAOXC102C101m: Reduction (C10:2->C10:1), Mitochondrial | 2-trans-4-cis-decadienoyl-CoA + H+ + NADPH => NADP+ + trans-3-decenoyl-CoA | mitochondria | - | DECR1 | 7818482
FAOXC204184m: Beta Oxidation Fatty Acid | (8Z,11Z,14Z,17Z)-eicosatetraenoyl-CoA + CoA + FAD + H2O + NAD+ => (6Z,9Z,12Z,15Z)-octadecatetraenoyl-CoA + acetyl-CoA + FADH2 + H+ + NADH | mitochondria | 4.2.1.74 | ACADM or ACADS | -
FAOXC2251836m: Beta Oxidation of Fatty Acid | (4Z,7Z,10Z,13Z,16Z)-docosapentaenoyl-CoA + 2 CoA + 2 H2O + 2 NAD+ => 2 acetyl-CoA + gamma-linolenoyl-CoA + 2 H+ + 2 NADH | mitochondria | 4.2.1.74 | ACADM or ACADS | -
FAOXC2252053m: Beta Oxidation of Long Chain Fatty Acid | (4Z,7Z,10Z,13Z,16Z)-docosapentaenoyl-CoA + CoA + H2O + NAD+ + O2 => (5Z,8Z,11Z,14Z,17Z)-eicosapentaenoyl-CoA + acetyl-CoA + H+ + H2O2 + NADH | mitochondria | 4.2.1.74 | ACADM or ACADS | -
FAOXC2051843m: Beta Oxidation of Fatty Acid | (5Z,8Z,11Z,14Z,17Z)-eicosapentaenoyl-CoA + CoA + H2O + NAD+ => (6Z,9Z,12Z,15Z)-octadecatetraenoyl-CoA + acetyl-CoA + H+ + NADH | mitochondria | 4.2.1.74 | ACADM or ACADS | -
FAOXC226205m: Beta Oxidation of Long Chain Fatty Acid | (4Z,7Z,10Z,13Z,16Z,19Z)-docosahexaenoyl-CoA + CoA + H2O + NAD+ => (5Z,8Z,11Z,14Z,17Z)-eicosapentaenoyl-CoA + acetyl-CoA + H+ + NADH | mitochondria | 4.2.1.74 | ACADM or ACADS | 2565344, 3035565
FAOXC241181x: Beta Oxidation of Long Chain Fatty Acid | (15Z)-tetracosenoyl-CoA + 3 CoA + 3 H2O + 3 NAD+ + 3 O2 => 3 acetyl-CoA + 3 H+ + 3 H2O2 + 3 NADH + oleoyl-CoA | peroxisome | 4.2.1.74 | ACAA1 or EHHADH or HSD17B4 or ACOX1 | -
RE2989X: Acetyl Coenzyme A C-Acyltransferase | 3-oxo-(6Z,9Z,12Z)-octadecatrienoyl-CoA + CoA <=> (4Z,7Z,10Z)-hexadecatrienoyl-CoA + acetyl-CoA | peroxisome | 2.3.1.16 | ACAA1 | 10407780, 7775433
RE3158X: Acetyl Coenzyme A C-Acyltransferase | 3-oxo-all-cis-6,9,12,15,18-tetracosapentaenoyl-CoA + CoA + 2 H+ <=> acetyl-CoA + (7Z,10Z,13Z,16Z)-docosatetraenoyl-CoA | peroxisome | 2.3.1.16 | ACAA1 | 11734209
FAOXC2242046x: Beta Oxidation of Long Chain Fatty Acid | CoA + H2O + NAD+ + O2 + (7Z,10Z,13Z,16Z)-docosatetraenoyl-CoA => acetyl-CoA + arachidonyl-CoA + H+ + H2O2 + NADH | peroxisome | 4.2.1.74 | ACAA1 or EHHADH or HSD17B4 or ACOX1 | -
r0443: Palmitoyl Coenzyme A:L-Carnitine O-Palmitoyltransferase | arachidonyl-CoA + L-carnitine => CoA + arachidonyl-carnitine | peroxisome | 2.3.1.21 | CPT1A or CPT2 | 1735445, 1988962, 2355017, 6361812, 7892212
FAOXC2442246x: Beta Oxidation of Long Chain Fatty Acid | (9Z,12Z,15Z,18Z)-tetracosatetraenoyl-CoA + CoA + H2O + NAD+ + O2 => acetyl-CoA + H+ + H2O2 + NADH + (7Z,10Z,13Z,16Z)-docosatetraenoyl-CoA | peroxisome | 4.2.1.74 | ACAA1 or EHHADH or HSD17B4 or ACOX1 | -
FAOXC2452253x: Beta Oxidation of Long Chain Fatty Acid | (9Z,12Z,15Z,18Z,21Z)-tetracosapentaenoyl-CoA + CoA + H2O + NAD+ + O2 => acetyl-CoA + H+ + H2O2 + NADH + (7Z,10Z,13Z,16Z,19Z)-docosapentaenoyl-CoA | peroxisome | 4.2.1.74 | ACAA1 or EHHADH or HSD17B4 or ACOX1 | -
FAOXC2452256x: Beta Oxidation of Long Chain Fatty Acid | (6Z,9Z,12Z,15Z,18Z)-tetracosapentaenoyl-CoA + CoA + H2O + NAD+ + O2 => (4Z,7Z,10Z,13Z,16Z)-docosapentaenoyl-CoA + acetyl-CoA + H+ + H2O2 + NADH | peroxisome | 4.2.1.74 | ACAA1 or EHHADH or HSD17B4 or ACOX1 | -
FAOXC2251836x: Beta Oxidation of Long Chain Fatty Acid | (4Z,7Z,10Z,13Z,16Z)-docosapentaenoyl-CoA + 2 CoA + 2 H2O + 2 NAD+ => 2 acetyl-CoA + gamma-linolenoyl-CoA + 2 H+ + 2 NADH | peroxisome | 4.2.1.74 | ACAA1 or EHHADH or HSD17B4 or ACOX1 | -
FAOXC183806x: Beta Oxidation of Long Chain Fatty Acid | 5 CoA + gamma-linolenoyl-CoA + 5 H2O + 5 NAD+ + 2 O2 => 5 acetyl-CoA + 5 H+ + 2 H2O2 + 5 NADH + octanoyl-CoA | peroxisome | 4.2.1.74 | ACAA1 or EHHADH or HSD17B4 or ACOX1 | -
r0637: Octanoyl Coenzyme A:L-Carnitine O-Octanoyltransferase | L-carnitine + octanoyl-CoA => CoA + L-octanoylcarnitine | peroxisome | 2.3.1.137 | CROT | 1735445, 1988962, 2355017, 6361812, 7892212
FAOXC8C6x: Fatty Acid Beta Oxidation (C8->C6), Peroxisomal | CoA + H2O + NAD+ + O2 + octanoyl-CoA => acetyl-CoA + H+ + H2O2 + hexanoyl-CoA + NADH | peroxisome | - | ACAA1 or EHHADH or HSD17B4 or ACOX1 | 11411544
FAOXC6C4x: Fatty Acid Beta Oxidation (C6->C4), Peroxisomal | CoA + H2O + hexanoyl-CoA + NAD+ + O2 => acetyl-CoA + butyryl-CoA + H+ + H2O2 + NADH | peroxisome | - | ACAA1 or EHHADH or HSD17B4 or ACOX1 | 11356164
FAOXC2252053x: Beta Oxidation of Long Chain Fatty Acid | (4Z,7Z,10Z,13Z,16Z)-docosapentaenoyl-CoA + CoA + H2O + NAD+ + O2 => acetyl-CoA + H+ + H2O2 + NADH + (5Z,8Z,11Z,14Z,17Z)-eicosapentaenoyl-CoA | peroxisome | 4.2.1.74 | ACAA1 or EHHADH or HSD17B4 or ACOX1 | -
FAOXC2051843x: Beta Oxidation of Long Chain Fatty Acid | CoA + H2O + NAD+ + (5Z,8Z,11Z,14Z,17Z)-eicosapentaenoyl-CoA => acetyl-CoA + H+ + NADH + (6Z,9Z,12Z,15Z)-octadecatetraenoyl-CoA | peroxisome | 4.2.1.74 | ACAA1 or EHHADH or HSD17B4 or ACOX1 | -
FAOXC18480x: Beta Oxidation of Long Chain Fatty Acid | 5 CoA + 5 H2O + 5 NAD+ + O2 + (6Z,9Z,12Z,15Z)-octadecatetraenoyl-CoA => 5 acetyl-CoA + 5 H+ + H2O2 + 5 NADH + octanoyl-CoA | peroxisome | 4.2.1.74 | ACAA1 or EHHADH or HSD17B4 or ACOX1 | -
FAOXC184C164x: Fatty Acid Beta Oxidation (C18:4->C16:4), Peroxisomal | CoA + H2O + NAD+ + O2 + (6Z,9Z,12Z,15Z)-octadecatetraenoyl-CoA => acetyl-CoA + H+ + H2O2 + NADH + 4,7,10,13-Hexadecatetraenoyl Coenzyme A | peroxisome | - | ACAA1 or EHHADH or HSD17B4 or ACOX1 | 20558530
FAOXC164C165x: Fatty Acid Beta Oxidation (C16:4->C16:5), Peroxisomal | O2 + 4,7,10,13-Hexadecatetraenoyl Coenzyme A => H2O2 + 2,4,7,10,13-Hexadecapentaenoyl Coenzyme A | peroxisome | - | ACOX1 | 18536048, 17458872
FAOXC165C164x: Fatty Acid Beta Oxidation (C16:5->C16:4), Peroxisomal | H+ + NADPH + 2,4,7,10,13-Hexadecapentaenoyl Coenzyme A => NADP+ + 3,7,10,13-Hexadecatetraenoyl Coenzyme A | peroxisome | - | DECR2 | 11514237
FAOXC164x: Isomerization (C16:4), Peroxisomal | 3,7,10,13-Hexadecatetraenoyl Coenzyme A => 2,7,10,13-Hexadecatetraenoyl Coenzyme A | peroxisome | - | EHHADH or ECI2 | 2303409, 10419495
FAOXC164C143x: Fatty Acid Beta Oxidation (C16:4->C14:3), Peroxisomal | CoA + H2O + NAD+ + 2,7,10,13-Hexadecatetraenoyl Coenzyme A => acetyl-CoA + H+ + NADH + 5,8,11-Tetradecatrienoyl Coenzyme A | peroxisome | - | ACAA1 or EHHADH or HSD17B4 | 7876265, 20558530
FAOXC143C123x: Fatty Acid Beta Oxidation (C14:3->C12:3), Peroxisomal | CoA + H2O + NAD+ + O2 + 5,8,11-Tetradecatrienoyl Coenzyme A => acetyl-CoA + H+ + H2O2 + NADH + 3,6,9-Dodecatrienoyl Coenzyme A | peroxisome | - | ACAA1 or EHHADH or HSD17B4 or ACOX1 | 20558530
FAOXC123x: Isomerization (C12:3), Peroxisomal | 3,6,9-Dodecatrienoyl Coenzyme A => 2,6,9-Dodecatrienoyl Coenzyme A | peroxisome | - | EHHADH or ECI2 | 2303409, 10419495
FAOXC123C102x: Fatty Acid Beta Oxidation (C12:3->C10:2), Peroxisomal | CoA + H2O + NAD+ + 2,6,9-Dodecatrienoyl Coenzyme A => acetyl-CoA + H+ + NADH + 4,7-Decadienoyl Coenzyme A | peroxisome | - | ACAA1 or EHHADH or HSD17B4 | 20558530, 20064629
FAOXC102C103x: Fatty Acid Beta Oxidation (C10:2->C10:3), Peroxisomal | O2 + 4,7-Decadienoyl Coenzyme A => H2O2 + 2,4,7-Decatrienoyl Coenzyme A | peroxisome | - | ACOX1 | 18536048, 17458872
FAOXC103C102x: Fatty Acid Beta Oxidation (C10:3->C10:2), Peroxisomal | H+ + NADPH + 2,4,7-Decatrienoyl Coenzyme A => NADP+ + 3,7-Decadienoyl Coenzyme A | peroxisome | - | DECR2 | 11514237
FAOXC102x: Isomerization (C10:2), Peroxisomal | 3,7-Decadienoyl Coenzyme A => 2,7-Decadienoyl Coenzyme A | peroxisome | - | EHHADH or ECI2 | 2303409, 10419495
FAOXC102C81x: Fatty Acid Beta Oxidation (C10:2->C8:1), Peroxisomal | CoA + H2O + NAD+ + 2,7-Decadienoyl Coenzyme A => acetyl-CoA + H+ + NADH + 5-Octenoyl Coenzyme A | peroxisome | - | ACAA1 or EHHADH or HSD17B4 | 20558530
FAOXC81C61x: Fatty Acid Beta Oxidation (C8:1->C6:1), Peroxisomal | CoA + H2O + NAD+ + O2 + 5-Octenoyl Coenzyme A => acetyl-CoA + H+ + H2O2 + NADH + 3-Hexenoyl Coenzyme A | peroxisome | - | ACAA1 or EHHADH or HSD17B4 or ACOX1 | 20558530
FAOXC61x: Isomerization (C6:1), Peroxisomal | 3-Hexenoyl Coenzyme A => (2E)-hexenoyl-CoA | peroxisome | - | EHHADH or ECI2 | 2303409, 10419495
FAOXC61C4x: Fatty Acid Beta Oxidation (C6:1->C4:0), Peroxisomal | (2E)-hexenoyl-CoA + CoA + H2O + NAD+ => acetyl-CoA + butyryl-CoA + H+ + NADH | peroxisome | - | ACAA1 or EHHADH or HSD17B4 | 20064629
FAOXC225C226x: Fatty Acid Beta Oxidation (C22:5->C22:6), Peroxisomal | (4Z,7Z,10Z,13Z,16Z)-docosapentaenoyl-CoA + O2 => H2O2 + 2,4,7,10,13,16-Docosahexenoyl Coenzyme A | peroxisome | - | ACOX1 | 18536048, 17458872
FAOXC226C225x: Fatty Acid Beta Oxidation (C22:6->C22:5), Peroxisomal | H+ + NADPH + 2,4,7,10,13,16-Docosahexenoyl Coenzyme A => NADP+ + 3,7,10,13,16-Docosapentenoyl Coenzyme A | peroxisome | - | DECR2 | 11514237
FAOXC225x: Isomerization (C22:5), Peroxisomal | 3,7,10,13,16-Docosapentenoyl Coenzyme A => 2,7,10,13,16-Docosapentenoyl Coenzyme A | peroxisome | - | EHHADH or ECI2 | 2303409, 10419495
FAOXC225C204x: Fatty Acid Beta Oxidation (C22:5->C20:4), Peroxisomal | CoA + H2O + NAD+ + 2,7,10,13,16-Docosapentenoyl Coenzyme A => acetyl-CoA + H+ + NADH + 5,8,11,14-Eicosatetraenoyl Coenzyme A | peroxisome | - | ACAA1 or EHHADH or HSD17B4 | 20064629
FAOXC204C205x: Fatty Acid Beta Oxidation (C20:4->C20:5), Peroxisomal | O2 + 5,8,11,14-Eicosatetraenoyl Coenzyme A => H2O2 + 2,5,8,11,14-Eicosapentaenoyl Coenzyme A | peroxisome | - | ACOX1 | 18536048, 17458872
FAOXC205C184x: Fatty Acid Beta Oxidation (C20:5->C18:4), Peroxisomal | CoA + H2O + NAD+ + 2,5,8,11,14-Eicosapentaenoyl Coenzyme A => acetyl-CoA + H+ + NADH + 3,6,9,12-Octadecatetraenoyl Coenzyme A | peroxisome | - | ACAA1 or EHHADH or HSD17B4 | 20064629
FAOXC184x: Isomerization (C18:4), Peroxisomal | 3,6,9,12-Octadecatetraenoyl Coenzyme A => 2,6,9,12-Octadecatetraenoyl Coenzyme A | peroxisome | - | EHHADH or ECI2 | 2303409, 10419495
FAOXC184C163x: Fatty Acid Beta Oxidation (C18:4->C16:3), Peroxisomal | CoA + H2O + NAD+ + 2,6,9,12-Octadecatetraenoyl Coenzyme A => acetyl-CoA + H+ + NADH + 4,7,10-Hexadecatrienoyl Coenzyme A | peroxisome | - | ACAA1 or EHHADH or HSD17B4 | 20064629
FAOXC163C164x: Fatty Acid Beta Oxidation (C16:3->C16:4), Peroxisomal | O2 + 4,7,10-Hexadecatrienoyl Coenzyme A => H2O2 + 2,4,7,10-Hexadecatetraenoyl Coenzyme A | peroxisome | - | ACOX1 | 18536048, 17458872
FAOXC164C163x: Fatty Acid Beta Oxidation (C16:4->C16:3), Peroxisomal | H+ + NADPH + 2,4,7,10-Hexadecatetraenoyl Coenzyme A => NADP+ + 3,7,10-Hexadecatrienoyl Coenzyme A | peroxisome | - | DECR2 | 11514237
FAOXC163x: Isomerization (C16:3), Peroxisomal | 3,7,10-Hexadecatrienoyl Coenzyme A => 2,7,10-Hexadecatrienoyl Coenzyme A | peroxisome | - | EHHADH or ECI2 | 2303409, 10419495
FAOXC163C142x: Fatty Acid Beta Oxidation (C16:3->C14:2), Peroxisomal | CoA + H2O + NAD+ + 2,7,10-Hexadecatrienoyl Coenzyme A => acetyl-CoA + H+ + NADH + 5,8-Tetradecadienoyl Coenzyme A | peroxisome | - | ACAA1 or EHHADH or HSD17B4 | 20558530
FAOXC142C122x: Fatty Acid Beta Oxidation (C14:2->C12:2), Peroxisomal | CoA + H2O + NAD+ + O2 + 5,8-Tetradecadienoyl Coenzyme A => acetyl-CoA + H+ + H2O2 + NADH + 3,6-Dodecadienoyl Coenzyme A | peroxisome | - | ACAA1 or EHHADH or HSD17B4 or ACOX1 | 20558530
FAOXC122x: Isomerization (C12:2), Peroxisomal | 3,6-Dodecadienoyl Coenzyme A => 2,6-Dodecadienoyl Coenzyme A | peroxisome | - | EHHADH or ECI2 | 2303409, 10419495
FOAXC122C101x: Fatty Acid Beta Oxidation (C12:2->C10:1), Peroxisomal | CoA + H2O + NAD+ + 2,6-Dodecadienoyl Coenzyme A => 4-cis-decenoyl-CoA + acetyl-CoA + H+ + NADH | peroxisome | - | ACAA1 or EHHADH or HSD17B4 | 20558530
RE1519X | 4-cis-decenoyl-CoA + FAD <=> 2-trans-4-cis-decadienoyl-CoA + FADH2 | peroxisome | 1.3.99.13 | ACOX3 or ACOX1 | 10407780, 11356167, 8973539
FAOXC102C101x: Fatty Acid Beta Oxidation (C10:2->C10:1), Peroxisomal | 2-trans-4-cis-decadienoyl-CoA + H+ + NADPH => NADP+ + trans-3-decenoyl-CoA | peroxisome | - | DECR2 | 11514237
FAOXC101x: Isomerization (C10:1), Peroxisomal | trans-3-decenoyl-CoA => (2E)-decenoyl-CoA | peroxisome | - | EHHADH or ECI2 | 2303409, 10419495
FAOXC101C8x: Fatty Acid Beta Oxidation (C10:1->C8:0), Peroxisomal | (2E)-decenoyl-CoA + CoA + H2O + NAD+ => acetyl-CoA + H+ + NADH + octanoyl-CoA | peroxisome | - | ACAA1 or EHHADH or HSD17B4 | 20558530
FAOXC101C102x: Fatty Acid Beta Oxidation (C10:1->C10:2), Peroxisomal | 4-cis-decenoyl-CoA + O2 => 2-trans-4-cis-decadienoyl-CoA + H2O2 | peroxisome | - | ACOX1 | 18536048, 17458872
FAOXC246226x: Beta Oxidation of Long Chain Fatty Acid | (6Z,9Z,12Z,15Z,18Z,21Z)-tetracosahexaenoyl-CoA + CoA + H2O + NAD+ + O2 => (4Z,7Z,10Z,13Z,16Z,19Z)-docosahexaenoyl-CoA + acetyl-CoA + H+ + H2O2 + NADH | peroxisome | 4.2.1.74 | ACAA1 or EHHADH or HSD17B4 or ACOX1 | -
FAOXC226205x: Beta Oxidation of Long Chain Fatty Acid | (4Z,7Z,10Z,13Z,16Z,19Z)-docosahexaenoyl-CoA + CoA + H2O + NAD+ => acetyl-CoA + H+ + NADH + (5Z,8Z,11Z,14Z,17Z)-eicosapentaenoyl-CoA | peroxisome | 4.2.1.74 | ACAA1 or EHHADH or HSD17B4 or ACOX1 | -
FAOXC260240x: Beta Oxidation of Long Chain Fatty Acid | CoA + H2O + hexacosanoyl-CoA + NAD+ + O2 => acetyl-CoA + H+ + H2O2 + NADH + tetracosanoyl-CoA | peroxisome | 4.2.1.74 | ACAA1 or EHHADH or HSD17B4 or ACOX1 | -
FAOXC240200x: Beta Oxidation of Long Chain Fatty Acid | 2 CoA + 2 H2O + 2 NAD+ + 2 O2 + tetracosanoyl-CoA => 2 acetyl-CoA + eicosanoyl-CoA + 2 H+ + 2 H2O2 + 2 NADH | peroxisome | 4.2.1.74 | ACAA1 or EHHADH or HSD17B4 or ACOX1 | -
FAOXC200180x: Beta Oxidation of Long Chain Fatty Acid | CoA + eicosanoyl-CoA + H2O + NAD+ + O2 => acetyl-CoA + H+ + H2O2 + NADH + stearoyl-CoA | peroxisome | 4.2.1.74 | ACAA1 or EHHADH or HSD17B4 or ACOX1 | -
FAOXC180x: Beta Oxidation of Long Chain Fatty Acid | CoA + H2O + NAD+ + O2 + stearoyl-CoA => acetyl-CoA + H+ + H2O2 + NADH + palmitoyl-CoA | peroxisome | 2.3.1.16 | ACAA1 or EHHADH or HSD17B4 or ACOX1 | -
FAOXC16080x: Beta Oxidation of Long Chain Fatty Acid | 4 CoA + 4 H2O + 4 NAD+ + 4 O2 + palmitoyl-CoA => 4 acetyl-CoA + 4 H+ + 4 H2O2 + 4 NADH + octanoyl-CoA | peroxisome | 4.2.1.74 | ACAA1 or EHHADH or HSD17B4 or ACOX1 | -
r0437: Palmitoyl Coenzyme A:L-Carnitine O-Palmitoyltransferase | L-carnitine + palmitoyl-CoA <=> CoA + L-palmitoylcarnitine | peroxisome | 2.3.1.21 | CPT1A or CPT2 | 1735445, 1988962, 2355017, 6361812, 7892212
FAOXC16C14x: Fatty Acid Beta Oxidation (C16->C14), Peroxisomal | CoA + H2O + NAD+ + O2 + palmitoyl-CoA => acetyl-CoA + H+ + H2O2 + myristoyl-CoA + NADH | peroxisome | - | ACAA1 or EHHADH or HSD17B4 or ACOX1 | 11411544, 7876265
FAOXC14C12x: Fatty Acid Beta Oxidation (C14->C12), Peroxisomal | CoA + H2O + myristoyl-CoA + NAD+ + O2 => acetyl-CoA + H+ + H2O2 + lauroyl-CoA + NADH | peroxisome | - | ACAA1 or EHHADH or HSD17B4 or ACOX1 | 11411544
FAOXC12C10x: Fatty Acid Beta Oxidation (C12->C10), Peroxisomal | CoA + H2O + lauroyl-CoA + NAD+ + O2 => acetyl-CoA + decanoyl-CoA + H+ + H2O2 + NADH | peroxisome | - | ACAA1 or EHHADH or HSD17B4 or ACOX1 | 11411544
FAOXC10C8x: Fatty Acid Beta Oxidation (C10->C8), Peroxisomal | CoA + decanoyl-CoA + H2O + NAD+ + O2 => acetyl-CoA + H+ + H2O2 + NADH + octanoyl-CoA | peroxisome | - | ACAA1 or EHHADH or HSD17B4 or ACOX1 | 11411544
FAOXC24C22x: Fatty Acid Beta Oxidation (C24->C22), Peroxisomal | CoA + H2O + NAD+ + O2 + tetracosanoyl-CoA => acetyl-CoA + docosanoyl-CoA + H+ + H2O2 + NADH | peroxisome | - | ACAA1 or EHHADH or HSD17B4 or ACOX1 | -
FAOXC22C20x: Fatty Acid Beta Oxidation (C22->C20), Peroxisomal | CoA + docosanoyl-CoA + H2O + NAD+ + O2 => acetyl-CoA + eicosanoyl-CoA + H+ + H2O2 + NADH | peroxisome | - | ACAA1 or EHHADH or HSD17B4 or ACOX1 | 11124748
HPDCACRNt: Heptadecanoate Transport into the Mitochondria | heptadecanoylcarnitine [cytosol] <=> heptadecanoylcarnitine [mitochondria] | several | 1.1.1.88 | SLC25A20 | 14598172
LCAT1e: Lecithin-Cholesterol Acyltransferase | cholesterol + PC-LD pool => cholesterol-ester pool + 2-lysolecithin pool | extracellular | 2.3.1.43 | LCAT | 11435418, 11966470
LNELDCCRNt: Transport into the Mitochondria (Carnitine) | (6Z,9Z)-octadecadienoylcarnitine [cytosol] <=> (6Z,9Z)-octadecadienoylcarnitine [mitochondria] | several | 4.4.1.5 | SLC25A20 | -
LNLCCRNt: Transport into the Mitochondria (Carnitine) | linoleic-carnitine [cytosol] <=> linoleic-carnitine [mitochondria] | several | - | SLC25A20 | -
LNLNCGCRNt: Transport into the Mitochondria (Carnitine) | gamma-linolenoylcarnitine [cytosol] <=> gamma-linolenoylcarnitine [mitochondria] | several | - | SLC25A20 | -
LPS2e: Lipase, Extracellular | H2O + 1,2-diacylglycerol-LD-TAG pool => H+ + 1-acylglycerol-3P-LD-TG1 pool + R Total | extracellular | 3.1.1.3 | LIPC | 14630921
LPS3e: Lipase, Extracellular | H2O + 1-acylglycerol-3P-LD-TG1 pool => glycerol + H+ + R Total 2 Position | extracellular | 3.1.1.23 | LIPC | 14630921
PCRNtm: Transport into the Mitochondria from Cytosol (Carnitine) | O-propanoylcarnitine [cytosol] <=> O-propanoylcarnitine [mitochondria] | several | - | SLC25A20 | 7654220
PTDCACRNt: Pentadecanoate Transport into the Mitochondria | pentadecanoylcarnitine [cytosol] <=> pentadecanoylcarnitine [mitochondria] | several | 4.2.1.17 | SLC25A20 | 14598172
RTOTAL2CRNCPT1: Carnitine Fatty-Acyl Transferase | L-carnitine + R Total 2 Coenzyme A <=> CoA + R Total 2 Carnitine | cytosol | 2.3.1.21 | CPT1A or CPT1C or CPT1B | 1988962
RTOTAL2CRNt: R Group Transport into the Mitochondria | R Total 2 Carnitine [cytosol] <=> R Total 2 Carnitine [mitochondria] | several | 1.7.14.1 | SLC25A20 | 14598172
RTOTAL3CRNCPT1: Carnitine Fatty-Acyl Transferase | L-carnitine + R Total 3 Coenzyme A <=> CoA + R Total 3 Carnitine | cytosol | 2.3.1.21 | CPT1A or CPT1C or CPT1B | 1988962
RTOTAL3CRNt: R Group Transport into the Mitochondria | R Total 3 Carnitine [cytosol] <=> R Total 3 Carnitine [mitochondria] | several | 5.3.1.6 | SLC25A20 | 14598172
RTOTALCRNCPT1: Carnitine Fatty-Acyl Transferase | L-carnitine + R Total Coenzyme A <=> CoA + R Total Carnitine | cytosol | 2.3.1.21 | CPT1A or CPT1C or CPT1B | 1988962
RTOTALCRNt: R Group Transport into the Mitochondria | R Total Carnitine [cytosol] <=> R Total Carnitine [mitochondria] | several | - | SLC25A20 | 14598172
STRDNCCRNt: Transport into the Mitochondria (Carnitine) | (6Z,9Z,12Z,15Z)-octadecatetraenoylcarnitine [cytosol] <=> (6Z,9Z,12Z,15Z)-octadecatetraenoylcarnitine [mitochondria] | several | 2.4.99.7 | SLC25A20 | -
TETPENT3CRNt: Transport into the Mitochondria (Carnitine) | (9Z,12Z,15Z,18Z,21Z)-tetracosapentaenoylcarnitine [cytosol] <=> (9Z,12Z,15Z,18Z,21Z)-tetracosapentaenoylcarnitine [mitochondria] | several | - | SLC25A20 | -
TETPENT6CRNt: Transport into the Mitochondria (Carnitine) | (6Z,9Z,12Z,15Z,18Z)-tetracosapentaenoylcarnitine [cytosol] <=> (6Z,9Z,12Z,15Z,18Z)-tetracosapentaenoylcarnitine [mitochondria] | several | 3.6.1.15 | SLC25A20 | -
TETTET6CRNt: Transport into the Mitochondria (Carnitine) | (9Z,12Z,15Z,18Z)-tetracosatetraenoylcarnitine [cytosol] <=> (9Z,12Z,15Z,18Z)-tetracosatetraenoylcarnitine [mitochondria] | several | - | SLC25A20 | -
TMNDNCCRNt: Transport into the Mitochondria (Carnitine) | (5Z,8Z,11Z,14Z,17Z)-eicosapentaenoylcarnitine [cytosol] <=> (5Z,8Z,11Z,14Z,17Z)-eicosapentaenoylcarnitine [mitochondria] | several | 1.11.1.7 | SLC25A20 | -
r0440: Palmitoyl Coenzyme A:L-Carnitine O-Palmitoyltransferase | L-carnitine + linoleoyl-CoA => CoA + linoleic-carnitine | peroxisome | 2.3.1.21 | CPT1A or CPT2 | 1735445, 1988962, 2355017, 6361812, 7892212
r1251: Long-Chain-Fatty-Acid---Coa Ligase | ATP + CoA + palmitolate => AMP + PPi + (2E)-hexadecenoyl-CoA | endoplasmic reticulum | 6.2.1.3 | ACSL4 or ACSL3 or ACSBG2 or SLC27A2 or ACSL1 or ACSL6 or ACSL5 | 8584017
r1252: Long-Chain-Fatty-Acid---Coa Ligase | ATP + CoA + palmitolate => AMP + PPi + (2E)-hexadecenoyl-CoA | cytosol | 6.2.1.3 | ACSL4 or ACSL3 or ACSBG2 or SLC27A2 or ACSL1 or ACSL6 or ACSL5 | 8584017
C161CPT12: Carnitine O-Palmitoyltransferase | L-carnitine + (2E)-hexadecenoyl-CoA <=> CoA + hexadecenoylcarnitine(9) | cytosol | 2.3.1.21 | CPT1A or CPT1C or CPT1B | -
C161CRN2t: C161 Transport into the Mitochondria | hexadecenoylcarnitine(9) [cytosol] <=> hexadecenoylcarnitine(9) [mitochondria] | several | 2.3.1.21 | SLC25A20 | -
r1253: Long-Chain-Fatty-Acid---Coa Ligase | ATP + CoA + 8 H+ + stearidonic acid => AMP + PPi + stearoyl-CoA | endoplasmic reticulum | 6.2.1.3 | ACSL4 or ACSL3 or ACSBG2 or SLC27A2 or ACSL1 or ACSL6 or ACSL5 | 8584017
r1254: Long-Chain-Fatty-Acid---Coa Ligase | ATP + CoA + 8 H+ + stearidonic acid => AMP + PPi + stearoyl-CoA | cytosol | 6.2.1.3 | ACSL4 or ACSL3 or ACSBG2 or SLC27A2 or ACSL1 or ACSL6 or ACSL5 | 8584017
r1259: Long-Chain-Fatty-Acid---Coa Ligase | ATP + CoA + linolenate => AMP + gamma-linolenoyl-CoA + PPi | endoplasmic reticulum | 6.2.1.3 | ACSL4 or ACSL3 or ACSBG2 or SLC27A2 or ACSL1 or ACSL6 or ACSL5 | 8584017
r1481: Long-Chain-Acyl Coenzyme A Dehydrogenase | 3-oxooleoyl-CoA + CoA => acetyl-CoA + palmitoleoyl-CoA | mitochondria | 2.3.1.86 | ACAA1 or HADHB or ACAA2 | -
RE1516X | FAD + linoleoyl-CoA <=> FADH2 + trans,cis,cis-2,9,12-octadecatrienoyl-CoA | peroxisome | 1.3.99.13 | ACOX3 or ACOX1 | 10407780, 11356167, 8973539
RE1517X | cis,cis-palmito-7,10-dienoyl-CoA + FAD <=> FADH2 + trans,cis,cis-2,7,10-hexadecatrienoyl-CoA | peroxisome | 1.3.99.13 | ACOX3 or ACOX1 | 10407780, 11356167, 8973539
RE1518X | cis,cis-myristo-5,8-dienoyl-CoA + FAD <=> FADH2 + trans-2-cis,cis-5,8-tetradecatrienoyl-CoA | peroxisome | 1.3.99.13 | ACOX3 or ACOX1 | 10407780, 11356167, 8973539
RE1573X: Dodecenoyl Coenzyme A Isomerase | cis,cis-3,6-dodecadienoyl-CoA <=> trans,cis-lauro-2,6-dienoyl-CoA | peroxisome | 5.3.3.8 | EHHADH or ECI2 | 10407780
RE2624M: Alpha-Methylacyl Coenzyme A Racemase | 25(S)THCA-CoA <=> 25(R)THCA-CoA | mitochondria | 5.1.99.4 | AMACR | 10709654, 11060344, 11864182
RE2624X: Alpha-Methylacyl Coenzyme A Racemase | 25(S)THCA-CoA <=> 25(R)THCA-CoA | peroxisome | 5.1.99.4 | AMACR | 10709654, 11060344, 11864182
RE2912M: Long-Chain-Fatty-Acid- Coenzyme A Ligase | ATP + CoA + palmitolate => AMP + palmitoleoyl-CoA + PPi | mitochondria | 6.2.1.3 | ACSL4 or ACSL3 or ACSL1 or ACSL6 or ACSL5 | 10479480, 9784915
RE2913X | FAD + palmitoleoyl-CoA <=> FADH2 + trans,cis-hexadeca-2,9-dienoyl-CoA | peroxisome | 1.3.99.3 | ACOX3 or ACOX1 | 1047780, 11135616, 8973539
RE2914X | (7Z)-tetradecenoyl-CoA + FAD <=> FADH2 + trans,cis-myristo-2,7-dienoyl-CoA | peroxisome | 1.3.99.3 | ACOX3 or ACOX1 | 1047780, 11135616, 8973539
RE2915M | FADH2 + Trans,Cis-Dodeca-2,5-Dienoyl Coenzyme A <=> (5Z)-dodecenoyl-CoA + FAD | mitochondria | 1.3.99.3 | ACADL or ACADM or ACOX1 or ACADSB | 1047780, 11135616, 8973539
RE2921M: Enoyl Coenzyme A Hydratase | H2O + Trans,Cis-Dodeca-2,5-Dienoyl Coenzyme A <=> 3(S)-3-Hydroxydodecen-(5Z)-Oyl Coenzyme A | mitochondria | 4.2.1.17 | HADHA or EHHADH or ECHS1 or HADHB | 10407780, 7923814, 9568246, 9920399
RE2910M: 3-Hydroxyacyl Coenzyme A Dehydrogenase | NAD+ + 3(S)-3-Hydroxydodecen-(5Z)-Oyl Coenzyme A <=> H+ + NADH + 3-Oxolaur-Cis-5-Enoyl Coenzyme A | mitochondria | 1.1.1.35 | HSD17B10 or HADHA or EHHADH or HSD17B4 or HADHB or HADH | 11427448
RE2998M: Acyl Coenzyme A Oxidase | cis,cis-myristo-5,8-dienoyl-CoA + O2 => H2O2 + trans-2-cis,cis-5,8-tetradecatrienoyl-CoA | mitochondria | 1.3.3.6 | ACOX1 | 10407780, 7775433
RE2999M: Dodecenoyl Coenzyme A Isomerase | trans-2-cis,cis-5,8-tetradecatrienoyl-CoA <=> (3E,5Z,8Z)-Tetradecatrienoyl Coenzyme A | mitochondria | 5.3.3.8 | EHHADH or ECI1 or ECI2 | 10407780, 7775433
RE3000M | (3E,5Z,8Z)-Tetradecatrienoyl Coenzyme A <=> Trans-2-Cis,Cis-4,8-Tetradecatrienoyl Coenzyme A | mitochondria | 2.3.1.16 | ECH1 | 10407780, 7775433
RE3001M: 2,4-Dienoyl Coenzyme A Reductase (NADPH) | H+ + NADPH + Trans-2-Cis,Cis-4,8-Tetradecatrienoyl Coenzyme A <=> NADP+ + Trans-3-Cis-8-Tetradecadienoyl Coenzyme A | mitochondria | 1.3.1.34 | DECR1 | 10407780, 7775433
RE3003M: Dodecenoyl Coenzyme A Isomerase | Trans-2-Cis-8-Tetradecadienoyl Coenzyme A <=> Trans-3-Cis-8-Tetradecadienoyl Coenzyme A | mitochondria | 5.3.3.8 | EHHADH or ECI1 or ECI2 | 10407780, 7775433
RE3002X: Dodecenoyl Coenzyme A Isomerase | trans-2-cis,cis,cis-8,11,14-eicosatetraenoyl-CoA <=> trans-3-cis-8,11,14-eicosatetraenoyl-CoA | peroxisome | 5.3.3.8 | EHHADH or ECI2 | 10407780, 7775433
RE3004M: Enoyl Coenzyme A Hydratase | H2O + Trans-2-Cis-8-Tetradecadienoyl Coenzyme A <=> (3S)-3-Hydroxy-Cis-8-Tetradecenoyl Coenzyme A | mitochondria | 4.2.1.17 | HADHA or EHHADH or ECHS1 or HADHB | 10407780, 7775433
RE3005M: 3-Hydroxyacyl Coenzyme A Dehydrogenase | NAD+ + (3S)-3-Hydroxy-Cis-8-Tetradecenoyl Coenzyme A <=> H+ + NADH + 3-Oxo-Cis-8-Tetradecenoyl Coenzyme A | mitochondria | 1.1.1.35 | HSD17B10 or EHHADH or HSD17B4 or HADH | 10407780, 7775433
RE3075X: Phytanate- Coenzyme A Ligase | ATP + CoA + phytanic acid <=> AMP + PPi + 3(S)-Phytanoyl Coenzyme A | peroxisome | 6.2.1.24 | SLC27A2 | 11356164
RE3066X: Phytanoyl Coenzyme A Dioxygenase | AKG + O2 + 3(S)-Phytanoyl Coenzyme A => CO2 + succinate + 3(S)-2-Hydroxyphytanoyl Coenzyme A | peroxisome | 1.14.11.18 | PHYH | 8954107
RE3072X | 3(S)-2-Hydroxyphytanoyl Coenzyme A <=> 2(S)-pristanal + formyl-CoA | peroxisome | 1.2.1.3 | HACL1 | 10468558
RE3083X: Alpha-Methylacyl Coenzyme A Racemase | (2S,6R,10R)-trimethyl-hendecanoyl-CoA <=> (2R,6R,10R)-trimethyl-hendecanoyl-CoA | peroxisome | 5.1.99.4 | AMACR | 11060359
RE3110R | (6Z,9Z,12Z,15Z)-octadecatetraenoyl-CoA + H+ + malonyl-CoA => CO2 + CoA + 3-keto-eicosa-8,11,14,17-all-cis-tetraenoyl-CoA | endoplasmic reticulum | 3.3.2.9 | ELOVL5 or ELOVL1 or ELOVL6 or ELOVL2 | 10970790
RE3112R | H+ + NADPH + 3-keto-eicosa-8,11,14,17-all-cis-tetraenoyl-CoA <=> NADP+ + 3(S)-hydroxy-all-cis-8,11,14,17-eicosatetraenoyl-CoA | endoplasmic reticulum | 3.1.3.59 | ELOVL1 | 10970790
RE3113R | 3(S)-hydroxy-all-cis-8,11,14,17-eicosatetraenoyl-CoA <=> H2O + eicosa-(2E,8Z,11Z,14Z,17Z)-pentaenoyl-CoA | endoplasmic reticulum | - | ELOVL1 | 10970790
RE3106R | H+ + NADPH + eicosa-(2E,8Z,11Z,14Z,17Z)-pentaenoyl-CoA <=> (8Z,11Z,14Z,17Z)-eicosatetraenoyl-CoA + NADP+ | endoplasmic reticulum | - | ELOVL1 | 10970790
RE3170R | (8Z,11Z,14Z,17Z)-eicosatetraenoyl-CoA + H+ + malonyl-CoA => CO2 + CoA + 3-oxo-docosa-10,13,16,19-all-cis-tetraenoyl-CoA | endoplasmic reticulum | - | ELOVL5 or ELOVL1 or ELOVL6 or ELOVL2 | 10970790
RE3171R | H+ + NADPH + 3-oxo-docosa-10,13,16,19-all-cis-tetraenoyl-CoA <=> NADP+ + 3(S)-hydroxy-docosa-10,13,16,19-all-cis-tetraenoyl-CoA | endoplasmic reticulum | 6.2.1.3 | ELOVL1 | 10970790
RE3172R | 3(S)-hydroxy-docosa-10,13,16,19-all-cis-tetraenoyl-CoA <=> H2O + trans,cis,cis,cis,cis-2,10,13,16,19-docosapentaenoyl-CoA | endoplasmic reticulum | - | ELOVL1 | 10970790
RE3169R | H+ + NADPH + trans,cis,cis,cis,cis-2,10,13,16,19-docosapentaenoyl-CoA <=> 10,13,16,19-docosatetraenoyl-CoA + NADP+ | endoplasmic reticulum | 1.1.1.35 | ELOVL1 | 10970790
RE3174R | 10,13,16,19-docosatetraenoyl-CoA + H+ + malonyl-CoA => CO2 + CoA + 3-oxo-tetracosa-12,15,18,21-all-cis-tetraenoyl-CoA | endoplasmic reticulum | - | ELOVL5 or ELOVL1 or ELOVL6 or ELOVL2 | 10970790
RE3175R | H+ + NADPH + 3-oxo-tetracosa-12,15,18,21-all-cis-tetraenoyl-CoA <=> NADP+ + 3(S)-hydroxy-tetracosa-12,15,18,21-all-cis-tetraenoyl-CoA | endoplasmic reticulum | - | ELOVL1 | 10970790
RE3176R: RE3176 | 3(S)-hydroxy-tetracosa-12,15,18,21-all-cis-tetraenoyl-CoA <=> H2O + trans,cis,cis,cis,cis-2,12,15,18,21-tetracosapentaenoyl-CoA | endoplasmic reticulum | - | ELOVL1 | 10970790
RE3173R: RE3173 | H+ + NADPH + trans,cis,cis,cis,cis-2,12,15,18,21-tetracosapentaenoyl-CoA <=> 12,15,18,21-tetracosatetraenoyl-CoA + NADP+ | endoplasmic reticulum | - | ELOVL1 | 10970790
RE3114R: Long-Chain-Fatty-Acid- Coenzyme A Ligase | ATP + CoA + linolenate <=> AMP + linolenoyl-CoA + PPi | endoplasmic reticulum | 6.2.1.3 | ACSL4 or ACSL3 or SLC27A2 or ACSL1 or ACSL6 or ACSL5 | 10479480, 9784915
RE3124C: RE3124 | (7Z,10Z,13Z,16Z,19Z)-docosapentaenoyl-CoA + H+ + malonyl-CoA => 3-oxo-tetracosa-9,12,15,18,21-all-cis-pentaenoyl-CoA + CO2 + CoA | cytosol | 4.2.1.17 | ELOVL5 or ELOVL4 or ELOVL6 or ELOVL2 | 10970790